Pathway: Biosynthesis of various plant secondary metabolites - Pseudomonas paraeruginosa
KEGG pathway ppaa00999
Organism: Pseudomonas paraeruginosa (Prokaryotes > Bacteria > other Gammaproteobacteria > Pseudomonas)
The steps and any description are KEGG's general ones. This genome's genes are matched to them by orthology.
Only part of this genome's gene assignments is listed here.
Class: Metabolism > Biosynthesis of other secondary metabolites

## Reactions
  cis-beta-D-Glucosyl-2-hydroxycinnamate => cis-2-Hydroxycinnamate. cis-beta-D-Glucosyl-2-hydroxycinnamate + H2O <=> cis-2-Hydroxycinnamate + D-Glucose (R04998, EC 3.2.1.21). Catalysed by beta-glucosidase: B7D75_12135.
